AGORA2 Streptococcus agalactiae CJB111: Squalene and cholesterol synthesis
Organism: Streptococcus agalactiae CJB111
7 reactions and 14 genes.

- Farnesyl diphosphate ⇌ alpha-Farnesene + Diphosphate in the cytosol. (2E,6E)-farnesyl-diphosphate diphosphate-lyase(alpha-farnesene-forming), encoded by SAM_RS05860 or WP_001269902.1.
- 2 proton + Hydroxymethylglutaryl-CoA + 2 Nicotinamide adenine dinucleotide - reduced → Coenzyme A + (R)-mevalonate + 2 Nicotinamide adenine dinucleotide in the cytosol. Hydroxymethylglutaryl CoA reductase (ir) (EC 1.1.1.88), encoded by SAM_RS09745. MetaNetX MNXR14942.
- ATP + (R)-mevalonate → (R)-5-phosphonatomevalonate(3-) + ADP + proton in the cytosol. Mevalonate Kinase (ATP) Cytosol, encoded by (WP_000659719.1 or SAM_RS09790) or (SAM_RS04570 or scrK). MetaNetX MNXR3507.
- (R)-5-phosphonatomevalonate(3-) + ATP → (R)-5-Diphosphomevalonate + ADP in the cytosol. Phosphomevalonate Kinase, Cytosol, encoded by SAM_RS09780 or WP_000241520.1. MetaNetX MNXR69766.
- (R)-5-Diphosphomevalonate + ATP → ADP + Carbon dioxide + Isopentenyl diphosphate + hydrogenphosphate in the cytosol. Diphosphomevalonate Decarboxylase, Cytosol, encoded by SAM_RS09785 or WP_000348826.1. MetaNetX MNXR68753.
- Isopentenyl diphosphate ⇌ Dimethylallyl diphosphate in the cytosol. Isopentenyl-Diphosphate D-Isomerase (EC 5.3.3.2), encoded by SAM_RS09775. Rhea 23287; KEGG R01123; MetaNetX MNXR100796.
- Coenzyme A + proton + Hydroxymethylglutaryl-CoA ⇌ Acetoacetyl-CoA + Acetyl-CoA + Water in the cytosol. Hydroxymethylglutaryl CoA synthase (EC 2.3.3.10), encoded by WP_001244949.1 or SAM_RS09740. MetaNetX MNXR100660.

Genes: SAM_RS09785, WP_000348826.1, SAM_RS05860, WP_001269902.1, SAM_RS09745, WP_001244949.1, SAM_RS09740, SAM_RS09775, WP_000659719.1, SAM_RS09790, SAM_RS04570, scrK, SAM_RS09780, WP_000241520.1